AGORA2 Cutibacterium acnes ATCC 11828: genome-scale metabolic model of Cutibacterium acnes ATCC 11828 (version 2.01)
AGORA2 reconstructs the metabolism of human-associated microbes: drafts from KBase/ModelSEED refined with the DEMETER pipeline (Heinken et al. 2023, PMID 36658342).

The model has 2358 reactions, 2141 metabolites and 1135 genes. Metabolites by compartment: cytosol 1686, extracellular space 455.

Subsystems (reactions, genes):
- Exchange/demand reaction: 475, 112
- Transport, extracellular: 463, 119
- Drug metabolism: 171, 2
- Glycerophospholipid metabolism: 161, 64
- Fatty acid synthesis: 117, 13
- Nucleotide interconversion: 72, 47
- Cell wall biosynthesis: 51, 27
- Glycolysis/gluconeogenesis: 34, 49
- Xenobiotics metabolism: 33, 23
- Valine, leucine, and isoleucine metabolism: 32, 25
- Folate metabolism: 30, 31
- Arginine and proline metabolism: 28, 34
- Vitamin B12 metabolism: 28, 29
- Reactions with no subsystem: 23, 54
- Pentose phosphate pathway: 22, 33
- Citric acid cycle: 21, 26
- Ubiquinone and other terpenoid-quinone biosynthesis: 20, 10
- Methionine and cysteine metabolism: 20, 25
- Fructose and mannose metabolism: 19, 43
- Histidine metabolism: 19, 23
- Pentose and glucuronate interconversions: 18, 27
- Peptide metabolism: 18, 4
- Flavonoid, isoflavonoid, and polyphenol metabolism: 18, 20
- Pyruvate metabolism: 17, 22
- Aminosugar metabolism: 17, 25
- Starch and sucrose metabolism: 17, 27
- Glycine, serine, alanine, and threonine metabolism: 17, 26
- Terpenoid backbone biosynthesis: 17, 15
- Pyrimidine catabolism: 16, 18
- NAD metabolism: 16, 25
- Lysine metabolism: 14, 17
- Phenylalanine metabolism: 14, 20
- Purine catabolism: 13, 15
- Thiamine metabolism: 13, 21
- Vitamin B2 metabolism: 13, 14
- Vitamin B6 metabolism: 12, 16
- Miscellaneous: 12, 17
- Propanoate metabolism: 11, 18
- Purine synthesis: 11, 10
- Sphingolipid metabolism: 11, 7
- Alanine and aspartate metabolism: 11, 12
- Pyrimidine synthesis: 11, 13
- CoA synthesis: 10, 11
- Tyrosine metabolism: 10, 17
- Tryptophan metabolism: 10, 13
- Heme synthesis: 10, 11
- Glutamate metabolism: 10, 15
- Inositol phosphate metabolism: 9, 14
- Urea cycle: 9, 10
- N-glycan degradation: 8, 9
- Galactose metabolism: 8, 13
- Beta-alanine metabolism: 6, 8
- Sulfur metabolism: 6, 10
- Glyoxylate and dicarboxylate metabolism: 5, 3
- Biotin metabolism: 5, 5
- Glutathione metabolism: 5, 8
- Unassigned: 5, 13
- Nucleotide salvage pathway: 4, 7
- Phenylpropanoid biosynthesis: 4, 2
- Cholesterol metabolism: 4, 3
- Zeatin biosynthesis: 3, 3
- Plant polysaccharide degradation: 3, 4
- Fatty acid oxidation: 3, 4
- Butanoate metabolism: 3, 2
- Oxidative phosphorylation: 3, 7
- Nucleotide sugar metabolism: 3, 6
- Squalene and cholesterol synthesis: 3, 5
- Methane metabolism: 3, 2
- Others: 3, 14
- Isoquinoline alkaloid biosynthesis: 3, 3
- Aminobenzoate degradation: 2, 5
- Atrazine degradation: 2, 2
- Cyanoamino acid metabolism: 2, 5
- Benzoate degradation: 2, 2
- Nicotine degradation: 2, 2
- tRNA Charging: 2, 3
- Lipopolysaccharide biosynthesis: 2, 3
- Tetrahydrobiopterin metabolism: 2, 2
- Xylene degradation: 2, 1
- Limonene and pinene degradation: 2, 2
- Vitamin A metabolism: 2, 5
- ROS detoxification: 2, 6
- Carbon fixation pathways in prokaryotes: 1, 1
- Ether lipid metabolism: 1, 1
- Stilbene, coumarine and lignin synthesis: 1, 2
- C5-branched dibasic acid metabolism: 1, 2
- Toluene degradation: 1, 1
- Bile acid metabolism: 1, 1
- Alkaloid synthesis: 1, 1
- Heparan sulfate degradation: 1, 1
- Geraniol degradation: 1, 2
- Glycosphingolipid metabolism: 1, 2
- Ascorbate and aldarate metabolism: 1, 2
- Histone phosphorylation: 1, 2
- Primary amine metabolism: 1, 1
- O-glycan degradation: 1, 2
- Nitrogen metabolism: 1, 1
- Oxalate metabolism: 1, 2
- Carbon fixation in photosynthetic organisms: 1, 1
- Taurine and hypotaurine metabolism: 1, 2
- CoA catabolism: 1, 1
- Bile acid synthesis: 1, 4